Pathway: Metabolic pathways - Veillonella parvula (part 1 of 5)
KEGG pathway vpr01100
Organism: Veillonella parvula (Prokaryotes > Bacteria > other Bacillota > Veillonella)
Genes are placed on KEGG's reference pathway by orthology. The organism may not use every step.
Class: Pathway map

Fatty acid biosynthesis, elongation (module M00083, complete in this genome)
1. Acetyl-[acyl-carrier protein] + Malonyl-[acyl-carrier protein] <=> Acetoacetyl-[acp]. Acetyl-[acyl-carrier protein] + Malonyl-[acyl-carrier protein] <=> Acetoacetyl-[acp] + CO2 + Acyl-carrier protein (R04355, EC 2.3.1.179). Catalysed by 3-oxoacyl-[acyl-carrier-protein] synthase II: Vpar_0702.
2. Acetoacetyl-[acp] <=> (3R)-3-Hydroxybutanoyl-[acyl-carrier protein]. (3R)-3-Hydroxybutanoyl-[acyl-carrier protein] + NADP+ <=> Acetoacetyl-[acp] + NADPH + H+ (R04533, EC 1.1.1.100). Catalysed by 3-oxoacyl-[acyl-carrier protein] reductase: Vpar_0699.
3. (3R)-3-Hydroxybutanoyl-[acyl-carrier protein] <=> But-2-enoyl-[acyl-carrier protein]. (3R)-3-Hydroxybutanoyl-[acyl-carrier protein] <=> But-2-enoyl-[acyl-carrier protein] + H2O (R04428, EC 4.2.1.59). Catalysed by 3-hydroxyacyl-[acyl-carrier-protein] dehydratase: Vpar_0534.
4. But-2-enoyl-[acyl-carrier protein] <=> Butyryl-[acp]. Butyryl-[acp] + NAD+ <=> But-2-enoyl-[acyl-carrier protein] + NADH + H+ (R04429, EC 1.3.1.9). Catalysed by enoyl-[acyl-carrier protein] reductase II: Vpar_0690, Vpar_0697.
5. Butyryl-[acp] + Malonyl-[acyl-carrier protein] <=> 3-Oxohexanoyl-[acp]. Butyryl-[acp] + Malonyl-[acyl-carrier protein] <=> 3-Oxohexanoyl-[acp] + CO2 + Acyl-carrier protein (R04952, EC 2.3.1.179). Catalysed by 3-oxoacyl-[acyl-carrier-protein] synthase II: Vpar_0702.
6. 3-Oxohexanoyl-[acp] <=> (3R)-3-Hydroxyhexanoyl-[acyl-carrier protein]. (3R)-3-Hydroxyhexanoyl-[acyl-carrier protein] + NADP+ <=> 3-Oxohexanoyl-[acp] + NADPH + H+ (R04953, EC 1.1.1.100). Catalysed by 3-oxoacyl-[acyl-carrier protein] reductase: Vpar_0699.
7. (3R)-3-Hydroxyhexanoyl-[acyl-carrier protein] <=> trans-Hex-2-enoyl-[acp]. (3R)-3-Hydroxyhexanoyl-[acyl-carrier protein] <=> trans-Hex-2-enoyl-[acp] + H2O (R04954, EC 4.2.1.59). Catalysed by 3-hydroxyacyl-[acyl-carrier-protein] dehydratase: Vpar_0534.
8. trans-Hex-2-enoyl-[acp] <=> Hexanoyl-[acp]. Hexanoyl-[acp] + NAD+ <=> trans-Hex-2-enoyl-[acp] + NADH + H+ (R04955, EC 1.3.1.9). Catalysed by enoyl-[acyl-carrier protein] reductase II: Vpar_0690, Vpar_0697.
9. Hexanoyl-[acp] + Malonyl-[acyl-carrier protein] <=> 3-Oxooctanoyl-[acp]. Hexanoyl-[acp] + Malonyl-[acyl-carrier protein] <=> 3-Oxooctanoyl-[acp] + CO2 + Acyl-carrier protein (R04957, EC 2.3.1.179). Catalysed by 3-oxoacyl-[acyl-carrier-protein] synthase II: Vpar_0702.
10. 3-Oxooctanoyl-[acp] <=> (3R)-3-Hydroxyoctanoyl-[acyl-carrier protein]. (3R)-3-Hydroxyoctanoyl-[acyl-carrier protein] + NADP+ <=> 3-Oxooctanoyl-[acp] + NADPH + H+ (R04536, EC 1.1.1.100). Catalysed by 3-oxoacyl-[acyl-carrier protein] reductase: Vpar_0699.
11. (3R)-3-Hydroxyoctanoyl-[acyl-carrier protein] <=> trans-Oct-2-enoyl-[acp]. (3R)-3-Hydroxyoctanoyl-[acyl-carrier protein] <=> trans-Oct-2-enoyl-[acp] + H2O (R04537, EC 4.2.1.59). Catalysed by 3-hydroxyacyl-[acyl-carrier-protein] dehydratase: Vpar_0534.
12. trans-Oct-2-enoyl-[acp] <=> Octanoyl-[acp]. Octanoyl-[acp] + NAD+ <=> trans-Oct-2-enoyl-[acp] + NADH + H+ (R04958, EC 1.3.1.9). Catalysed by enoyl-[acyl-carrier protein] reductase II: Vpar_0690, Vpar_0697.
13. Octanoyl-[acp] + Malonyl-[acyl-carrier protein] <=> 3-Oxodecanoyl-[acp]. Octanoyl-[acp] + Malonyl-[acyl-carrier protein] <=> 3-Oxodecanoyl-[acp] + CO2 + Acyl-carrier protein (R04960, EC 2.3.1.179). Catalysed by 3-oxoacyl-[acyl-carrier-protein] synthase II: Vpar_0702.
14. 3-Oxodecanoyl-[acp] <=> (3R)-3-Hydroxydecanoyl-[acyl-carrier protein]. (3R)-3-Hydroxydecanoyl-[acyl-carrier protein] + NADP+ <=> 3-Oxodecanoyl-[acp] + NADPH (R04534, EC 1.1.1.100). Catalysed by 3-oxoacyl-[acyl-carrier protein] reductase: Vpar_0699.
15. (3R)-3-Hydroxydecanoyl-[acyl-carrier protein] <=> trans-Dec-2-enoyl-[acp]. (3R)-3-Hydroxydecanoyl-[acyl-carrier protein] <=> trans-Dec-2-enoyl-[acp] + H2O (R04535, EC 4.2.1.59). Catalysed by 3-hydroxyacyl-[acyl-carrier-protein] dehydratase: Vpar_0534.
16. trans-Dec-2-enoyl-[acp] <=> Decanoyl-[acp]. Decanoyl-[acp] + NAD+ <=> trans-Dec-2-enoyl-[acp] + NADH + H+ (R04961, EC 1.3.1.9). Catalysed by enoyl-[acyl-carrier protein] reductase II: Vpar_0690, Vpar_0697.
17. Decanoyl-[acp] + Malonyl-[acyl-carrier protein] <=> 3-Oxododecanoyl-[acp]. Decanoyl-[acp] + Malonyl-[acyl-carrier protein] <=> 3-Oxododecanoyl-[acp] + CO2 + Acyl-carrier protein (R04963, EC 2.3.1.179). Catalysed by 3-oxoacyl-[acyl-carrier-protein] synthase II: Vpar_0702.
18. 3-Oxododecanoyl-[acp] <=> (3R)-3-Hydroxydodecanoyl-[acyl-carrier protein]. (3R)-3-Hydroxydodecanoyl-[acyl-carrier protein] + NADP+ <=> 3-Oxododecanoyl-[acp] + NADPH + H+ (R04964, EC 1.1.1.100). Catalysed by 3-oxoacyl-[acyl-carrier protein] reductase: Vpar_0699.
19. (3R)-3-Hydroxydodecanoyl-[acyl-carrier protein] <=> trans-Dodec-2-enoyl-[acp]. (3R)-3-Hydroxydodecanoyl-[acyl-carrier protein] <=> trans-Dodec-2-enoyl-[acp] + H2O (R04965, EC 4.2.1.59). Catalysed by 3-hydroxyacyl-[acyl-carrier-protein] dehydratase: Vpar_0534.
20. trans-Dodec-2-enoyl-[acp] <=> Dodecanoyl-[acyl-carrier protein]. Dodecanoyl-[acyl-carrier protein] + NAD+ <=> trans-Dodec-2-enoyl-[acp] + NADH + H+ (R04724, EC 1.3.1.9). Catalysed by enoyl-[acyl-carrier protein] reductase II: Vpar_0690, Vpar_0697.
21. Dodecanoyl-[acyl-carrier protein] + Malonyl-[acyl-carrier protein] <=> 3-Oxotetradecanoyl-[acp]. Dodecanoyl-[acyl-carrier protein] + Malonyl-[acyl-carrier protein] <=> 3-Oxotetradecanoyl-[acp] + CO2 + Acyl-carrier protein (R04726, EC 2.3.1.179). Catalysed by 3-oxoacyl-[acyl-carrier-protein] synthase II: Vpar_0702.
22. 3-Oxotetradecanoyl-[acp] <=> (3R)-3-Hydroxytetradecanoyl-[acyl-carrier protein]. (3R)-3-Hydroxytetradecanoyl-[acyl-carrier protein] + NADP+ <=> 3-Oxotetradecanoyl-[acp] + NADPH + H+ (R04566, EC 1.1.1.100). Catalysed by 3-oxoacyl-[acyl-carrier protein] reductase: Vpar_0699.
23. (3R)-3-Hydroxytetradecanoyl-[acyl-carrier protein] <=> trans-Tetradec-2-enoyl-[acp]. (3R)-3-Hydroxytetradecanoyl-[acyl-carrier protein] <=> trans-Tetradec-2-enoyl-[acp] + H2O (R04568, EC 4.2.1.59). Catalysed by 3-hydroxyacyl-[acyl-carrier-protein] dehydratase: Vpar_0534.
24. trans-Tetradec-2-enoyl-[acp] <=> Tetradecanoyl-[acp]. Tetradecanoyl-[acp] + NAD+ <=> trans-Tetradec-2-enoyl-[acp] + NADH + H+ (R04966, EC 1.3.1.9). Catalysed by enoyl-[acyl-carrier protein] reductase II: Vpar_0690, Vpar_0697.
25. Tetradecanoyl-[acp] + Malonyl-[acyl-carrier protein] <=> 3-Oxohexadecanoyl-[acp]. Tetradecanoyl-[acp] + Malonyl-[acyl-carrier protein] <=> 3-Oxohexadecanoyl-[acp] + CO2 + Acyl-carrier protein (R04968, EC 2.3.1.179). Catalysed by 3-oxoacyl-[acyl-carrier-protein] synthase II: Vpar_0702.
26. 3-Oxohexadecanoyl-[acp] <=> (3R)-3-Hydroxypalmitoyl-[acyl-carrier protein]. (3R)-3-Hydroxypalmitoyl-[acyl-carrier protein] + NADP+ <=> 3-Oxohexadecanoyl-[acp] + NADPH + H+ (R04543, EC 1.1.1.100). Catalysed by 3-oxoacyl-[acyl-carrier protein] reductase: Vpar_0699.
27. (3R)-3-Hydroxypalmitoyl-[acyl-carrier protein] <=> trans-Hexadec-2-enoyl-[acp]. (3R)-3-Hydroxypalmitoyl-[acyl-carrier protein] <=> trans-Hexadec-2-enoyl-[acp] + H2O (R04544, EC 4.2.1.59). Catalysed by 3-hydroxyacyl-[acyl-carrier-protein] dehydratase: Vpar_0534.
28. trans-Hexadec-2-enoyl-[acp] <=> Hexadecanoyl-[acp]. Hexadecanoyl-[acp] + NAD+ <=> trans-Hexadec-2-enoyl-[acp] + NADH + H+ (R04969, EC 1.3.1.9). Catalysed by enoyl-[acyl-carrier protein] reductase II: Vpar_0690, Vpar_0697.

Cobalamin biosynthesis, anaerobic, uroporphyrinogen III => sirohydrochlorin => cobyrinate a,c-diamide (module M00924, complete in this genome)
1. Uroporphyrinogen III <=> Precorrin 2. 2 S-Adenosyl-L-methionine + Uroporphyrinogen III <=> 2 S-Adenosyl-L-homocysteine + Precorrin 2 (R03194, EC 2.1.1.107). Catalysed by uroporphyrinogen III methyltransferase / synthase: Vpar_1424.
2. Precorrin 2 <=> Sirohydrochlorin. Precorrin 2 + NAD+ <=> Sirohydrochlorin + NADH + H+ (R03947, EC 1.3.1.76). Catalysed by precorrin-2 dehydrogenase: Vpar_1427.
3. Sirohydrochlorin <=> Cobalt-sirohydrochlorin. Sirohydrochlorin + Cobalt ion <=> Cobalt-sirohydrochlorin + 2 H+ (R05807, EC 4.99.1.3). Catalysed by sirohydrochlorin cobaltochelatase: Vpar_1131, Vpar_1132, Vpar_1135.
4. Cobalt-sirohydrochlorin <=> Cobalt-factor III. Cobalt-sirohydrochlorin + S-Adenosyl-L-methionine <=> Cobalt-factor III + S-Adenosyl-L-homocysteine (R05808, EC 2.1.1.151). Catalysed by precorrin-2/cobalt-factor-2 C20-methyltransferase: Vpar_1130.
5. Cobalt-factor III <=> Cobalt-precorrin 4. S-Adenosyl-L-methionine + Cobalt-factor III + Reduced acceptor <=> S-Adenosyl-L-homocysteine + Cobalt-precorrin 4 + Acceptor (R11580, EC 2.1.1.272). Catalysed by precorrin-3B C17-methyltransferase / cobalt-factor III methyltransferase: Vpar_1141.
6. Cobalt-precorrin 4 <=> Cobalt-precorrin 5A. Cobalt-precorrin 4 + S-Adenosyl-L-methionine <=> Cobalt-precorrin 5A + S-Adenosyl-L-homocysteine (R05810, EC 2.1.1.271). Catalysed by precorrin-4/cobalt-precorrin-4 C11-methyltransferase: Vpar_1143.
7. Cobalt-precorrin 5A <=> Cobalt-precorrin 5B. Cobalt-precorrin 5A + H2O <=> Cobalt-precorrin 5B + Acetaldehyde (R07772, EC 3.7.1.12). Catalysed by cobalt-precorrin 5A hydrolase: Vpar_1142.
8. Cobalt-precorrin 5B <=> Cobalt-precorrin 6. Cobalt-precorrin 5B + S-Adenosyl-L-methionine <=> Cobalt-precorrin 6 + S-Adenosyl-L-homocysteine (R07773, EC 2.1.1.195). Catalysed by cobalt-precorrin-5B (C1)-methyltransferase: Vpar_1146.
9. Cobalt-precorrin 6 <=> Cobalt-dihydro-precorrin 6. Cobalt-precorrin 6 + NADH + H+ <=> Cobalt-dihydro-precorrin 6 + NAD+ (R05812, EC 1.3.1.106). Catalysed by precorrin-6A/cobalt-precorrin-6A reductase: Vpar_1140.
10. Cobalt-dihydro-precorrin 6 <=> Cobalt-precorrin 7. Cobalt-dihydro-precorrin 6 + S-Adenosyl-L-methionine <=> Cobalt-precorrin 7 + S-Adenosyl-L-homocysteine + CO2 (R07774, EC 2.1.1.196). Catalysed by cobalt-precorrin-6B (C15)-methyltransferase: Vpar_1144.
11. Cobalt-precorrin 7 <=> Cobalt-precorrin 8. Cobalt-precorrin 7 + S-Adenosyl-L-methionine <=> Cobalt-precorrin 8 + S-Adenosyl-L-homocysteine (R07775, EC 2.1.1.289). Catalysed by cobalt-precorrin-7 (C5)-methyltransferase: Vpar_1145.
12. Cobalt-precorrin 8 <=> Cobyrinate (R05814, EC 5.4.99.60). Catalysed by precorrin-8X/cobalt-precorrin-8 methylmutase: Vpar_1139.
13. Cobyrinate <=> Cob(II)yrinate a,c diamide. Cobyrinate + 2 L-Glutamine + 2 ATP + 2 H2O <=> Cob(II)yrinate a,c diamide + 2 L-Glutamate + 2 ADP + 2 Orthophosphate (R05815, EC 6.3.5.11). Catalysed by cobyrinic acid a,c-diamide synthase: Vpar_1129.

Valine/isoleucine biosynthesis, pyruvate => valine / 2-oxobutanoate => isoleucine (module M00019, complete in this genome)
1. Pyruvate <=> (S)-2-Acetolactate. (S)-2-Acetolactate + CO2 <=> 2 Pyruvate (R00226, EC 2.2.1.6). Catalysed by acetolactate synthase I/II/III large subunit: Vpar_1313, Vpar_1439; acetolactate synthase I/III small subunit: Vpar_1312, Vpar_1438.
2. (S)-2-Acetolactate <=> 3-Hydroxy-3-methyl-2-oxobutanoic acid (R05071, EC 1.1.1.86). Catalysed by ketol-acid reductoisomerase: Vpar_1436.
3. 3-Hydroxy-3-methyl-2-oxobutanoic acid => (R)-2,3-Dihydroxy-3-methylbutanoate. (R)-2,3-Dihydroxy-3-methylbutanoate + NADP+ <=> 3-Hydroxy-3-methyl-2-oxobutanoic acid + NADPH + H+ (R04440, EC 1.1.1.86). Catalysed by ketol-acid reductoisomerase: Vpar_1436.
* Alternative to steps 2-3: (S)-2-Acetolactate => (R)-2,3-Dihydroxy-3-methylbutanoate. (R)-2,3-Dihydroxy-3-methylbutanoate + NADP+ <=> (S)-2-Acetolactate + NADPH + H+ (R04439, EC 1.1.1.86). Catalysed by ketol-acid reductoisomerase: Vpar_1436.
4. (R)-2,3-Dihydroxy-3-methylbutanoate <=> 3-Methyl-2-oxobutanoic acid. (R)-2,3-Dihydroxy-3-methylbutanoate <=> 3-Methyl-2-oxobutanoic acid + H2O (R04441, EC 4.2.1.9). Catalysed by dihydroxy-acid dehydratase: Vpar_1441.
5. 3-Methyl-2-oxobutanoic acid <=> L-Valine. L-Valine + 2-Oxoglutarate <=> 3-Methyl-2-oxobutanoic acid + L-Glutamate (R01214, EC 2.6.1.42). Catalysed by branched-chain amino acid aminotransferase: Vpar_0745.
6. New starting compound: 2-Oxobutanoate <=> (S)-2-Aceto-2-hydroxybutanoate. Pyruvate + 2-Oxobutanoate <=> (S)-2-Aceto-2-hydroxybutanoate + CO2 (R08648, EC 2.2.1.6). Catalysed by acetolactate synthase I/II/III large subunit: Vpar_1313, Vpar_1439; acetolactate synthase I/III small subunit: Vpar_1312, Vpar_1438.
7. (S)-2-Aceto-2-hydroxybutanoate <=> (R)-3-Hydroxy-3-methyl-2-oxopentanoate (R05069, EC 1.1.1.86). Catalysed by ketol-acid reductoisomerase: Vpar_1436.
8. (R)-3-Hydroxy-3-methyl-2-oxopentanoate => (R)-2,3-Dihydroxy-3-methylpentanoate. (R)-2,3-Dihydroxy-3-methylpentanoate + NADP+ <=> (R)-3-Hydroxy-3-methyl-2-oxopentanoate + NADPH + H+ (R05068, EC 1.1.1.86). Catalysed by ketol-acid reductoisomerase: Vpar_1436.
9. (R)-2,3-Dihydroxy-3-methylpentanoate <=> (S)-3-Methyl-2-oxopentanoic acid. (R)-2,3-Dihydroxy-3-methylpentanoate <=> (S)-3-Methyl-2-oxopentanoic acid + H2O (R05070, EC 4.2.1.9). Catalysed by dihydroxy-acid dehydratase: Vpar_1441.
10. (S)-3-Methyl-2-oxopentanoic acid <=> L-Isoleucine. L-Isoleucine + 2-Oxoglutarate <=> (S)-3-Methyl-2-oxopentanoic acid + L-Glutamate (R02199, EC 2.6.1.42). Catalysed by branched-chain amino acid aminotransferase: Vpar_0745.

Histidine biosynthesis, PRPP => histidine (module M00026, complete in this genome)
1. 5-Phospho-alpha-D-ribose 1-diphosphate <=> 1-(5-Phospho-D-ribosyl)-ATP. 1-(5-Phospho-D-ribosyl)-ATP + Diphosphate <=> ATP + 5-Phospho-alpha-D-ribose 1-diphosphate (R01071, EC 2.4.2.17). Catalysed by ATP phosphoribosyltransferase: Vpar_0125.
2. 1-(5-Phospho-D-ribosyl)-ATP <=> Phosphoribosyl-AMP. 1-(5-Phospho-D-ribosyl)-ATP + H2O <=> Phosphoribosyl-AMP + Diphosphate (R04035, EC 3.6.1.31). Catalysed by phosphoribosyl-ATP pyrophosphohydrolase: Vpar_0131.
3. Phosphoribosyl-AMP <=> 5-(5-Phospho-D-ribosylaminoformimino)-1-(5-phosphoribosyl)-imidazole-4-carboxamide. Phosphoribosyl-AMP + H2O <=> 5-(5-Phospho-D-ribosylaminoformimino)-1-(5-phosphoribosyl)-imidazole-4-carboxamide (R04037, EC 3.5.4.19). Catalysed by phosphoribosyl-AMP cyclohydrolase: Vpar_0130.
4. 5-(5-Phospho-D-ribosylaminoformimino)-1-(5-phosphoribosyl)-imidazole-4-carboxamide <=> N-(5'-Phospho-D-1'-ribulosylformimino)-5-amino-1-(5''-phospho-D-ribosyl)-4-imidazolecarboxamide (R04640, EC 5.3.1.16). Catalysed by phosphoribosylformimino-5-aminoimidazole carboxamide ribotide isomerase: Vpar_0128.
5. N-(5'-Phospho-D-1'-ribulosylformimino)-5-amino-1-(5''-phospho-D-ribosyl)-4-imidazolecarboxamide <=> D-erythro-1-(Imidazol-4-yl)glycerol 3-phosphate. N-(5'-Phospho-D-1'-ribulosylformimino)-5-amino-1-(5''-phospho-D-ribosyl)-4-imidazolecarboxamide + L-Glutamine <=> D-erythro-1-(Imidazol-4-yl)glycerol 3-phosphate + 1-(5'-Phosphoribosyl)-5-amino-4-imidazolecarboxamide + L-Glutamate (R04558, EC 4.3.2.10). Catalysed by imidazole glycerol-phosphate synthase subunit HisF: Vpar_0129; imidazole glycerol-phosphate synthase subunit HisH: Vpar_0133.
6. D-erythro-1-(Imidazol-4-yl)glycerol 3-phosphate <=> 3-(Imidazol-4-yl)-2-oxopropyl phosphate. D-erythro-1-(Imidazol-4-yl)glycerol 3-phosphate <=> 3-(Imidazol-4-yl)-2-oxopropyl phosphate + H2O (R03457, EC 4.2.1.19). Catalysed by imidazoleglycerol-phosphate dehydratase: Vpar_0127.
7. 3-(Imidazol-4-yl)-2-oxopropyl phosphate <=> L-Histidinol phosphate. L-Histidinol phosphate + 2-Oxoglutarate <=> 3-(Imidazol-4-yl)-2-oxopropyl phosphate + L-Glutamate (R03243, EC 2.6.1.9). Catalysed by histidinol-phosphate aminotransferase: Vpar_0132.
8. L-Histidinol phosphate <=> L-Histidinol. L-Histidinol phosphate + H2O <=> L-Histidinol + Orthophosphate (R03013, EC 3.1.3.15). Catalysed by histidinol-phosphatase (PHP family): Vpar_0123.
9. L-Histidinol <=> L-Histidinal. L-Histidinol + NAD+ <=> L-Histidinal + NADH + H+ (R03012, EC 1.1.1.23). Catalysed by histidinol dehydrogenase: Vpar_0126.
10. L-Histidinal <=> L-Histidine. L-Histidinal + H2O + NAD+ <=> L-Histidine + NADH + H+ (R01163, EC 1.1.1.23). Catalysed by histidinol dehydrogenase: Vpar_0126.

Cobalamin biosynthesis, cobyrinate a,c-diamide => cobalamin (module M00122, complete in this genome)
1. Cob(II)yrinate a,c diamide <=> Adenosyl cobyrinate a,c diamide. 2 ATP + 2 Cob(II)yrinate a,c diamide + [Reduced NADPH---hemoprotein reductase] <=> 2 Triphosphate + 2 Adenosyl cobyrinate a,c diamide + [Oxidized NADPH---hemoprotein reductase] (R12184, EC 2.5.1.17). Catalysed by cob(I)alamin adenosyltransferase: Vpar_0903; cob(I)alamin adenosyltransferase: Vpar_1128, Vpar_1843.
2. Adenosyl cobyrinate a,c diamide <=> Adenosyl cobyrinate hexaamide. Adenosyl cobyrinate a,c diamide + 4 L-Glutamine + 4 ATP + 4 H2O <=> Adenosyl cobyrinate hexaamide + 4 L-Glutamate + 4 Orthophosphate + 4 ADP (R05225, EC 6.3.5.10). Catalysed by adenosylcobyric acid synthase: Vpar_0906.
3. Adenosyl cobyrinate hexaamide <=> Adenosyl cobinamide. ATP + Adenosyl cobyrinate hexaamide + (R)-1-Aminopropan-2-ol <=> ADP + Orthophosphate + Adenosyl cobinamide (R07302, EC 6.3.1.10). Catalysed by adenosylcobinamide-phosphate synthase: Vpar_0907.
4. Adenosyl cobinamide <=> Adenosyl cobinamide phosphate. Adenosyl cobinamide + ATP <=> Adenosyl cobinamide phosphate + ADP (R05221, EC 2.7.1.156). Catalysed by adenosylcobinamide kinase / adenosylcobinamide-phosphate guanylyltransferase: Vpar_0905. Alternatively: Adenosyl cobinamide + GTP <=> Adenosyl cobinamide phosphate + GDP (R06558, EC 2.7.1.156). Catalysed by adenosylcobinamide kinase / adenosylcobinamide-phosphate guanylyltransferase: Vpar_0905.
* Alternative to steps 3-4: Adenosyl cobyrinate hexaamide <=> Adenosyl cobinamide phosphate. Adenosyl cobyrinate hexaamide + D-1-Aminopropan-2-ol O-phosphate + ATP <=> Adenosyl cobinamide phosphate + ADP + Orthophosphate (R06529, EC 6.3.1.10). Catalysed by adenosylcobinamide-phosphate synthase: Vpar_0907.
5. Adenosyl cobinamide phosphate <=> Adenosine-GDP-cobinamide. Adenosyl cobinamide phosphate + GTP <=> Adenosine-GDP-cobinamide + Diphosphate (R05222, EC 2.7.7.62). Catalysed by adenosylcobinamide kinase / adenosylcobinamide-phosphate guanylyltransferase: Vpar_0905.
6. New starting compound: Dimethylbenzimidazole <=> N1-(5-Phospho-alpha-D-ribosyl)-5,6-dimethylbenzimidazole. Nicotinate D-ribonucleotide + Dimethylbenzimidazole <=> Nicotinate + N1-(5-Phospho-alpha-D-ribosyl)-5,6-dimethylbenzimidazole + H+ (R04148, EC 2.4.2.21). Catalysed by nicotinate-nucleotide--dimethylbenzimidazole phosphoribosyltransferase: Vpar_1456, Vpar_1457, Vpar_1602.
7. N1-(5-Phospho-alpha-D-ribosyl)-5,6-dimethylbenzimidazole <=> alpha-Ribazole. N1-(5-Phospho-alpha-D-ribosyl)-5,6-dimethylbenzimidazole + H2O <=> alpha-Ribazole + Orthophosphate (R04594, EC 3.1.3.73). Catalysed by alpha-ribazole phosphatase: Vpar_0911.
8. Adenosine-GDP-cobinamide + alpha-Ribazole <=> Cobamide coenzyme. Cobamide coenzyme + GMP <=> Adenosine-GDP-cobinamide + alpha-Ribazole (R05223, EC 2.7.8.26). Catalysed by adenosylcobinamide-GDP ribazoletransferase: Vpar_0908.

Menaquinone biosynthesis, chorismate (+ polyprenyl-PP) => menaquinol (module M00116, complete in this genome)
1. Chorismate <=> Isochorismate (R01717, EC 5.4.4.2). Catalysed by menaquinone-specific isochorismate synthase: Vpar_0373.
2. Isochorismate <=> 2-Succinyl-5-enolpyruvyl-6-hydroxy-3-cyclohexene-1-carboxylate. Isochorismate + 2-Oxoglutarate <=> 2-Succinyl-5-enolpyruvyl-6-hydroxy-3-cyclohexene-1-carboxylate + CO2 (R08165, EC 2.2.1.9). Catalysed by 2-succinyl-5-enolpyruvyl-6-hydroxy-3-cyclohexene-1-carboxylate synthase: Vpar_0374.
3. 2-Succinyl-5-enolpyruvyl-6-hydroxy-3-cyclohexene-1-carboxylate <=> (1R,6R)-6-Hydroxy-2-succinylcyclohexa-2,4-diene-1-carboxylate. 2-Succinyl-5-enolpyruvyl-6-hydroxy-3-cyclohexene-1-carboxylate <=> (1R,6R)-6-Hydroxy-2-succinylcyclohexa-2,4-diene-1-carboxylate + Pyruvate (R08166, EC 4.2.99.20). Catalysed by 2-succinyl-6-hydroxy-2,4-cyclohexadiene-1-carboxylate synthase: Vpar_0375.
4. (1R,6R)-6-Hydroxy-2-succinylcyclohexa-2,4-diene-1-carboxylate <=> 2-Succinylbenzoate. 2-Succinylbenzoate + H2O <=> (1R,6R)-6-Hydroxy-2-succinylcyclohexa-2,4-diene-1-carboxylate (R04031, EC 4.2.1.113). Catalysed by o-succinylbenzoate synthase: Vpar_0378.
5. 2-Succinylbenzoate <=> 2-Succinylbenzoyl-CoA. ATP + 2-Succinylbenzoate + CoA <=> AMP + Diphosphate + 2-Succinylbenzoyl-CoA (R04030, EC 6.2.1.26). Catalysed by o-succinylbenzoate---CoA ligase: Vpar_0377.
6. 2-Succinylbenzoyl-CoA <=> 1,4-Dihydroxy-2-naphthoyl-CoA. 2-Succinylbenzoyl-CoA <=> 1,4-Dihydroxy-2-naphthoyl-CoA + H2O (R07263, EC 4.1.3.36). Catalysed by naphthoate synthase: Vpar_0376.
7. 1,4-Dihydroxy-2-naphthoyl-CoA <=> 1,4-Dihydroxy-2-naphthoate. 1,4-Dihydroxy-2-naphthoyl-CoA + H2O <=> 1,4-Dihydroxy-2-naphthoate + CoA (R07262, EC 3.1.2.28). Catalysed by 1,4-dihydroxy-2-naphthoyl-CoA hydrolase: Vpar_0379.
8. 1,4-Dihydroxy-2-naphthoate + all-trans-Polyprenyl diphosphate <=> Demethylmenaquinol. all-trans-Polyprenyl diphosphate + 1,4-Dihydroxy-2-naphthoate <=> Demethylmenaquinol + Diphosphate + CO2 (R10757, EC 2.5.1.74). Catalysed by 1,4-dihydroxy-2-naphthoate polyprenyltransferase: Vpar_0411.
9. Demethylmenaquinol <=> Menaquinol. Demethylmenaquinol + S-Adenosyl-L-methionine <=> Menaquinol + S-Adenosyl-L-homocysteine (R09736, EC 2.1.1.163). Catalysed by demethylmenaquinone methyltransferase / 2-methoxy-6-polyprenyl-1,4-benzoquinol methylase: Vpar_0472.

Methionine biosynthesis, aspartate => homoserine => methionine (module M00017, complete in this genome)
1. L-Aspartate <=> 4-Phospho-L-aspartate. ATP + L-Aspartate <=> ADP + 4-Phospho-L-aspartate (R00480, EC 2.7.2.4). Catalysed by aspartate kinase: Vpar_1126.
2. 4-Phospho-L-aspartate <=> L-Aspartate 4-semialdehyde. L-Aspartate 4-semialdehyde + Orthophosphate + NADP+ <=> 4-Phospho-L-aspartate + NADPH + H+ (R02291, EC 1.2.1.11). Catalysed by aspartate-semialdehyde dehydrogenase: Vpar_0929.
3. L-Aspartate 4-semialdehyde <=> L-Homoserine. L-Homoserine + NAD+ <=> L-Aspartate 4-semialdehyde + NADH + H+ (R01773, EC 1.1.1.3). Catalysed by homoserine dehydrogenase: Vpar_0899. Alternatively: L-Homoserine + NADP+ <=> L-Aspartate 4-semialdehyde + NADPH + H+ (R01775, EC 1.1.1.3). Catalysed by homoserine dehydrogenase: Vpar_0899.
4. L-Homoserine <=> O-Succinyl-L-homoserine. Succinyl-CoA + L-Homoserine <=> CoA + O-Succinyl-L-homoserine (R01777, EC 2.3.1.46). Catalysed by homoserine O-succinyltransferase/O-acetyltransferase: Vpar_0268.
5. O-Succinyl-L-homoserine <=> L-Cystathionine. O-Succinyl-L-homoserine + L-Cysteine <=> L-Cystathionine + Succinate (R03260, EC 2.5.1.48). Catalysed by cystathionine gamma-synthase: Vpar_0266.
6. From the product of step 3: L-Homoserine <=> O-Phospho-L-homoserine. ATP + L-Homoserine <=> ADP + O-Phospho-L-homoserine (R01771, EC 2.7.1.39). Catalysed by homoserine kinase: Vpar_0900.
7. O-Phospho-L-homoserine <=> L-Cystathionine. Reaction R13363. No gene is listed for this step.
8. L-Cystathionine <=> L-Homocysteine. L-Cystathionine + H2O <=> L-Homocysteine + Ammonia + Pyruvate (R01286, EC 4.4.1.13). Catalysed by cysteine-S-conjugate beta-lyase: Vpar_0267, Vpar_1720.
9. L-Homocysteine <=> L-Methionine. 5-Methyltetrahydrofolate + L-Homocysteine <=> Tetrahydrofolate + L-Methionine (R00946, EC 2.1.1.13). Catalysed by 5-methyltetrahydrofolate--homocysteine methyltransferase: Vpar_1850.

Heme biosynthesis, bacteria, glutamyl-tRNA => coproporphyrin III => heme (module M00926, complete in this genome)
1. L-Glutamyl-tRNA(Glu) <=> (S)-4-Amino-5-oxopentanoate. L-Glutamyl-tRNA(Glu) + NADPH + H+ <=> (S)-4-Amino-5-oxopentanoate + tRNA(Glu) + NADP+ (R04109, EC 1.2.1.70). Catalysed by glutamyl-tRNA reductase: Vpar_1426.
2. (S)-4-Amino-5-oxopentanoate <=> 5-Aminolevulinate. 5-Aminolevulinate <=> (S)-4-Amino-5-oxopentanoate (R02272, EC 5.4.3.8). Catalysed by glutamate-1-semialdehyde 2,1-aminomutase: Vpar_1422.
3. 5-Aminolevulinate <=> Porphobilinogen. 2 5-Aminolevulinate <=> Porphobilinogen + 2 H2O (R00036, EC 4.2.1.24). Catalysed by porphobilinogen synthase: Vpar_1423.
4. Porphobilinogen <=> Hydroxymethylbilane. 4 Porphobilinogen + H2O <=> Hydroxymethylbilane + 4 Ammonia (R00084, EC 2.5.1.61). Catalysed by hydroxymethylbilane synthase: Vpar_1425.
5. Hydroxymethylbilane <=> Uroporphyrinogen III. Hydroxymethylbilane <=> Uroporphyrinogen III + H2O (R03165, EC 4.2.1.75). Catalysed by uroporphyrinogen III methyltransferase / synthase: Vpar_1424.
6. Uroporphyrinogen III <=> Coproporphyrinogen III. Uroporphyrinogen III <=> Coproporphyrinogen III + 4 CO2 (R03197, EC 4.1.1.37). Catalysed by uroporphyrinogen decarboxylase: Vpar_0216.
7. Coproporphyrinogen III <=> Coproporphyrin III. Coproporphyrinogen III + 3 Oxygen <=> Coproporphyrin III + 3 Hydrogen peroxide (R04178, EC 1.3.3.15). Catalysed by protoporphyrinogen/coproporphyrinogen III oxidase: Vpar_0218.
8. Coproporphyrin III <=> Fe-coproporphyrin III. Fe-coproporphyrin III + 2 H+ <=> Coproporphyrin III + Fe2+ (R11329, EC 4.99.1.9). Catalysed by protoporphyrin/coproporphyrin ferrochelatase: Vpar_0217.
9. Fe-coproporphyrin III <=> Heme. Fe-coproporphyrin III + 2 Hydrogen peroxide <=> Heme + 2 CO2 + 4 H2O (R11522, EC 1.3.98.5). Catalysed by hydrogen peroxide-dependent heme synthase: Vpar_0219.

Lysine biosynthesis, DAP aminotransferase pathway, aspartate => lysine (module M00527, complete in this genome)
1. L-Aspartate <=> 4-Phospho-L-aspartate. Reaction R00480 (Vpar_1126), as in step 1 of module M00017.
2. 4-Phospho-L-aspartate <=> L-Aspartate 4-semialdehyde. Reaction R02291 (Vpar_0929), as in step 2 of module M00017.
3. L-Aspartate 4-semialdehyde <=> (2S,4S)-4-Hydroxy-2,3,4,5-tetrahydrodipicolinate. L-Aspartate 4-semialdehyde + Pyruvate <=> (2S,4S)-4-Hydroxy-2,3,4,5-tetrahydrodipicolinate + H2O (R10147, EC 4.3.3.7). Catalysed by 4-hydroxy-tetrahydrodipicolinate synthase: Vpar_0930.
4. (2S,4S)-4-Hydroxy-2,3,4,5-tetrahydrodipicolinate <=> 2,3,4,5-Tetrahydrodipicolinate. 2,3,4,5-Tetrahydrodipicolinate + NAD+ + H2O <=> (2S,4S)-4-Hydroxy-2,3,4,5-tetrahydrodipicolinate + NADH + H+ (R04198, EC 1.17.1.8). Catalysed by 4-hydroxy-tetrahydrodipicolinate reductase: Vpar_0928. Alternatively: 2,3,4,5-Tetrahydrodipicolinate + NADP+ + H2O <=> (2S,4S)-4-Hydroxy-2,3,4,5-tetrahydrodipicolinate + NADPH + H+ (R04199, EC 1.17.1.8). Catalysed by 4-hydroxy-tetrahydrodipicolinate reductase: Vpar_0928.
5. 2,3,4,5-Tetrahydrodipicolinate <=> LL-2,6-Diaminoheptanedioate. LL-2,6-Diaminoheptanedioate + 2-Oxoglutarate <=> 2,3,4,5-Tetrahydrodipicolinate + L-Glutamate + H2O (R07613, EC 2.6.1.83). Catalysed by LL-diaminopimelate aminotransferase: Vpar_0331.
6. LL-2,6-Diaminoheptanedioate <=> meso-2,6-Diaminoheptanedioate (R02735, EC 5.1.1.7). Catalysed by diaminopimelate epimerase: Vpar_1575.
7. meso-2,6-Diaminoheptanedioate <=> L-Lysine. meso-2,6-Diaminoheptanedioate <=> L-Lysine + CO2 (R00451, EC 4.1.1.20). Catalysed by diaminopimelate decarboxylase: Vpar_1032.

Deoxyribonucleotide biosynthesis, ADP/GDP/CDP/UDP => dATP/dGTP/dCTP/dUTP (module M00053, complete in this genome)
1. ADP <=> dADP. dADP + Thioredoxin disulfide + H2O <=> Thioredoxin + ADP (R02017, EC 1.17.4.1). Catalysed by ribonucleoside-diphosphate reductase alpha chain: Vpar_1606; ribonucleoside-diphosphate reductase beta chain: Vpar_1607.
2. dADP <=> dATP. ATP + dADP <=> ADP + dATP (R01137, EC 2.7.4.6). Catalysed by nucleoside-diphosphate kinase: Vpar_0902.
3. New starting compound: GDP <=> dGDP. dGDP + Thioredoxin disulfide + H2O <=> GDP + Thioredoxin (R02019, EC 1.17.4.1). Catalysed by ribonucleoside-diphosphate reductase alpha chain: Vpar_1606; ribonucleoside-diphosphate reductase beta chain: Vpar_1607.
4. dGDP <=> dGTP. ATP + dGDP <=> ADP + dGTP (R01857, EC 2.7.4.6). Catalysed by nucleoside-diphosphate kinase: Vpar_0902.
5. New starting compound: CDP <=> dCDP. dCDP + Thioredoxin disulfide + H2O <=> Thioredoxin + CDP (R02024, EC 1.17.4.1). Catalysed by ribonucleoside-diphosphate reductase alpha chain: Vpar_1606; ribonucleoside-diphosphate reductase beta chain: Vpar_1607.
6. dCDP <=> dCTP. ATP + dCDP <=> ADP + dCTP (R02326, EC 2.7.4.6). Catalysed by nucleoside-diphosphate kinase: Vpar_0902.
7. New starting compound: UDP <=> dUDP. dUDP + Thioredoxin disulfide + H2O <=> Thioredoxin + UDP (R02018, EC 1.17.4.1). Catalysed by ribonucleoside-diphosphate reductase alpha chain: Vpar_1606; ribonucleoside-diphosphate reductase beta chain: Vpar_1607.
8. dUDP <=> dUTP. ATP + dUDP <=> ADP + dUTP (R02331, EC 2.7.4.6). Catalysed by nucleoside-diphosphate kinase: Vpar_0902.

Gluconeogenesis, oxaloacetate => fructose-6P (module M00003, complete in this genome)
1. Oxaloacetate <=> Phosphoenolpyruvate. ATP + Oxaloacetate <=> ADP + Phosphoenolpyruvate + CO2 (R00341, EC 4.1.1.49). Catalysed by phosphoenolpyruvate carboxykinase (ATP): Vpar_0207.
2. Phosphoenolpyruvate <=> 2-Phospho-D-glycerate. 2-Phospho-D-glycerate <=> Phosphoenolpyruvate + H2O (R00658, EC 4.2.1.11). Catalysed by enolase 1/2/3: Vpar_1086.
3. 2-Phospho-D-glycerate <=> 3-Phospho-D-glycerate (R01518, EC 5.4.2.12). Catalysed by 2,3-bisphosphoglycerate-independent phosphoglycerate mutase: Vpar_1087.
4. 3-Phospho-D-glycerate <=> 3-Phospho-D-glyceroyl phosphate. ATP + 3-Phospho-D-glycerate <=> ADP + 3-Phospho-D-glyceroyl phosphate (R01512, EC 2.7.2.3). Catalysed by phosphoglycerate kinase: Vpar_1089.
5. 3-Phospho-D-glyceroyl phosphate <=> D-Glyceraldehyde 3-phosphate. D-Glyceraldehyde 3-phosphate + Orthophosphate + NAD+ <=> 3-Phospho-D-glyceroyl phosphate + NADH + H+ (R01061, EC 1.2.1.12). Catalysed by glyceraldehyde 3-phosphate dehydrogenase (phosphorylating): Vpar_1090.
6. D-Glyceraldehyde 3-phosphate <=> Glycerone phosphate (R01015, EC 5.3.1.1). Catalysed by triosephosphate isomerase (TIM): Vpar_1088.
7. Glycerone phosphate + D-Glyceraldehyde 3-phosphate <=> D-Fructose 1,6-bisphosphate. D-Fructose 1,6-bisphosphate <=> Glycerone phosphate + D-Glyceraldehyde 3-phosphate (R01068, EC 4.1.2.13). Catalysed by fructose-bisphosphate aldolase, class II: Vpar_1150.
8. D-Fructose 1,6-bisphosphate <=> D-Fructose 6-phosphate. D-Fructose 1,6-bisphosphate + H2O <=> D-Fructose 6-phosphate + Orthophosphate (R00762, EC 3.1.3.11). Catalysed by fructose-1,6-bisphosphatase II: Vpar_0516.

PreQ1 biosynthesis, GTP => 7-Aminomethyl-7-deazaguanine (module M00988, complete in this genome)
1. GTP <=> Formamidopyrimidine nucleoside triphosphate. GTP + H2O <=> Formamidopyrimidine nucleoside triphosphate (R00428, EC 3.5.4.16). Catalysed by GTP cyclohydrolase IA: Vpar_0493, Vpar_1192.
2. Formamidopyrimidine nucleoside triphosphate <=> 2,5-Diaminopyrimidine nucleoside triphosphate. Formamidopyrimidine nucleoside triphosphate + H2O <=> 2,5-Diaminopyrimidine nucleoside triphosphate + Formate (R05046, EC 3.5.4.16). Catalysed by GTP cyclohydrolase IA: Vpar_0493, Vpar_1192.
3. 2,5-Diaminopyrimidine nucleoside triphosphate <=> 2,5-Diamino-6-(5'-triphosphoryl-3',4'-trihydroxy-2'-oxopentyl)-amino-4-oxopyrimidine (R05048, EC 3.5.4.16). Catalysed by GTP cyclohydrolase IA: Vpar_0493, Vpar_1192.
4. 2,5-Diamino-6-(5'-triphosphoryl-3',4'-trihydroxy-2'-oxopentyl)-amino-4-oxopyrimidine <=> 7,8-Dihydroneopterin 3'-triphosphate. 7,8-Dihydroneopterin 3'-triphosphate + H2O <=> 2,5-Diamino-6-(5'-triphosphoryl-3',4'-trihydroxy-2'-oxopentyl)-amino-4-oxopyrimidine (R04639, EC 3.5.4.16). Catalysed by GTP cyclohydrolase IA: Vpar_0493, Vpar_1192.
5. 7,8-Dihydroneopterin 3'-triphosphate <=> 6-Carboxy-5,6,7,8-tetrahydropterin. 7,8-Dihydroneopterin 3'-triphosphate + H2O <=> 6-Carboxy-5,6,7,8-tetrahydropterin + Acetaldehyde + Triphosphate (R09959, EC 4.1.2.50). Catalysed by 6-pyruvoyltetrahydropterin/6-carboxytetrahydropterin synthase: Vpar_1194.
6. 6-Carboxy-5,6,7,8-tetrahydropterin <=> 7-Carboxy-7-carbaguanine. 6-Carboxy-5,6,7,8-tetrahydropterin <=> 7-Carboxy-7-carbaguanine + Ammonia (R10002, EC 4.3.99.3). Catalysed by 7-carboxy-7-deazaguanine synthase: Vpar_1193.
7. 7-Carboxy-7-carbaguanine <=> 7-Cyano-7-carbaguanine. 2 ATP + Ammonia + 7-Carboxy-7-carbaguanine <=> 2 AMP + 2 Diphosphate + 7-Cyano-7-carbaguanine (R09978, EC 6.3.4.20). Catalysed by 7-cyano-7-deazaguanine synthase: Vpar_1552.
8. 7-Cyano-7-carbaguanine <=> 7-Aminomethyl-7-carbaguanine. 7-Aminomethyl-7-carbaguanine + 2 NADP+ <=> 7-Cyano-7-carbaguanine + 2 NADPH + 2 H+ (R07605, EC 1.7.1.13). Catalysed by 7-cyano-7-deazaguanine reductase: Vpar_0139.
